RNA degradation - Pseudomonas aeruginosa UCBPP-PA14
KEGG pathway pau03018
Organism: Pseudomonas aeruginosa UCBPP-PA14 (Prokaryotes > Bacteria > other Gammaproteobacteria > Pseudomonas)
Projected from a reference pathway through KEGG orthologs, so not all of it need apply to this organism.
Class: Genetic Information Processing > Folding, sorting and degradation

Genes
- ygdP (PA14_04390): dinucleoside polyphosphate hydrolase [K08311; EC 3.6.1.-]
- rne (PA14_25560): ribonuclease E [K08300; EC 3.1.26.12]
- rhl (PA14_14040): ATP-dependent RNA helicase RhlB [K03732; EC 5.6.2.7]
- eno (PA14_17320): enolase [K01689; EC 4.2.1.11]
- pnp (PA14_62710): polyribonucleotide nucleotidyltransferase [K00962; EC 2.7.7.8]
- rhlE (PA14_05560): putative ATP-dependent RNA helicase, DEAD box family [K11927; EC 5.6.2.7]
- PA14_12760: probable ATP-dependent RNA helicase [K11927; EC 5.6.2.7]
- rnr (PA14_65200): exoribonuclease RNase R [K12573; EC 3.1.13.1]
- deaD (PA14_27370): putative ATP-dependent RNA helicase, DEAD box family [K05592; EC 5.6.2.7]
- recQ (PA14_20810): ATP-dependent DNA helicase RecQ [K03654; EC 5.6.2.4]
- PA14_28810: putative DNA helicase [K03654; EC 5.6.2.4]
- rho (PA14_69190): transcription termination factor Rho [K03628]
- dnaK (PA14_62970): putative heat shock protein [K04043]
- groEL (PA14_57010): GroEL protein [K04077; EC 5.6.1.7]
- hfq (PA14_65310): putative host factor-I protein [K03666]
- ppk (PA14_69230): polyphosphate kinase [K00937; EC 2.7.4.1]
- PA14_33240: hypothetical protein [K22468; EC 2.7.4.34]
- PA14_01730: conserved hypothetical protein [K22468; EC 2.7.4.34]
- pcnB (PA14_62560): poly(A) polymerase [K00970; EC 2.7.7.19]
